A KEGG organism pathway
Organism: Serratia sp. MYb239 (Prokaryotes > Bacteria > Enterobacteria > Serratia)
Projected from a reference pathway through KEGG orthologs, so not all of it need apply to this organism.

[Reaction sequence 1]
Step 1: UDP-N-acetyl-alpha-D-glucosamine => UDP-3-O-(3-hydroxytetradecanoyl)-N-acetylglucosamine. (3R)-3-Hydroxytetradecanoyl-[acyl-carrier protein] + UDP-N-acetyl-alpha-D-glucosamine <=> Acyl-carrier protein + UDP-3-O-(3-hydroxytetradecanoyl)-N-acetylglucosamine (R04567, EC 2.3.1.129). Catalysed by UDP-N-acetylglucosamine acyltransferase: CLM71_18470.
Step 2: UDP-3-O-(3-hydroxytetradecanoyl)-N-acetylglucosamine => UDP-3-O-(3-hydroxytetradecanoyl)-D-glucosamine. UDP-3-O-(3-hydroxytetradecanoyl)-N-acetylglucosamine + H2O <=> UDP-3-O-(3-hydroxytetradecanoyl)-D-glucosamine + Acetate (R04587, EC 3.5.1.108). Catalysed by UDP-3-O-[3-hydroxymyristoyl] N-acetylglucosamine deacetylase: lpxC (CLM71_03500).
Step 3: UDP-3-O-(3-hydroxytetradecanoyl)-D-glucosamine => UDP-2,3-bis(3-hydroxytetradecanoyl)glucosamine. UDP-3-O-(3-hydroxytetradecanoyl)-D-glucosamine + (3R)-3-Hydroxytetradecanoyl-[acyl-carrier protein] <=> UDP-2,3-bis(3-hydroxytetradecanoyl)glucosamine + Acyl-carrier protein (R04550, EC 2.3.1.191). Catalysed by UDP-3-O-[3-hydroxymyristoyl] glucosamine N-acyltransferase: lpxD (CLM71_18480).
Step 4: UDP-2,3-bis(3-hydroxytetradecanoyl)glucosamine => Lipid X. UDP-2,3-bis(3-hydroxytetradecanoyl)glucosamine + H2O <=> UMP + Lipid X (R04549, EC 3.6.1.54). Catalysed by UDP-2,3-diacylglucosamine hydrolase: CLM71_05290.
Step 5: UDP-2,3-bis(3-hydroxytetradecanoyl)glucosamine + Lipid X => Lipid A disaccharide. UDP-2,3-bis(3-hydroxytetradecanoyl)glucosamine + Lipid X <=> UDP + Lipid A disaccharide (R04606, EC 2.4.1.182). Catalysed by lipid-A-disaccharide synthase: CLM71_18465.
Step 6: Lipid A disaccharide => 2,3,2'3'-Tetrakis(3-hydroxytetradecanoyl)-D-glucosaminyl-1,6-beta-D-glucosamine 1,4'-bisphosphate. ATP + Lipid A disaccharide <=> ADP + 2,3,2'3'-Tetrakis(3-hydroxytetradecanoyl)-D-glucosaminyl-1,6-beta-D-glucosamine 1,4'-bisphosphate (R04657, EC 2.7.1.130). Catalysed by tetraacyldisaccharide 4'-kinase: CLM71_07875.
Step 7: 2,3,2'3'-Tetrakis(3-hydroxytetradecanoyl)-D-glucosaminyl-1,6-beta-D-glucosamine 1,4'-bisphosphate => 3-Deoxy-D-manno-octulosonyl-lipid IV(A). 2,3,2'3'-Tetrakis(3-hydroxytetradecanoyl)-D-glucosaminyl-1,6-beta-D-glucosamine 1,4'-bisphosphate + CMP-3-deoxy-D-manno-octulosonate <=> 3-Deoxy-D-manno-octulosonyl-lipid IV(A) + CMP (R04658, EC 2.4.99.12). Catalysed by 3-deoxy-D-manno-octulosonic-acid transferase: CLM71_23190.
Step 8: 3-Deoxy-D-manno-octulosonyl-lipid IV(A) => KDO2-lipid IVA. 3-Deoxy-D-manno-octulosonyl-lipid IV(A) + CMP-3-deoxy-D-manno-octulosonate <=> KDO2-lipid IVA + CMP (R05074, EC 2.4.99.13). Catalysed by 3-deoxy-D-manno-octulosonic-acid transferase: CLM71_23190.
Step 9: KDO2-lipid IVA => Lauroyl-KDO2-lipid IV(A). Dodecanoyl-[acyl-carrier protein] + KDO2-lipid IVA <=> Lauroyl-KDO2-lipid IV(A) + Acyl-carrier protein (R05146, EC 2.3.1.241). Catalysed by Kdo2-lipid IVA lauroyltransferase/acyltransferase: CLM71_08975, CLM71_14925.
Step 10: Lauroyl-KDO2-lipid IV(A) => KDO2-lipid A. Tetradecanoyl-[acp] + Lauroyl-KDO2-lipid IV(A) <=> KDO2-lipid A + Acyl-carrier protein (R05075, EC 2.3.1.243). Catalysed by lauroyl-Kdo2-lipid IVA myristoyltransferase: msbB (CLM71_13055).

[Further reactions]
- 1-Dephospho-KDO2-lipid A => 1-PEtN-KDO2-lipid A. Phosphatidylethanolamine + 1-Dephospho-KDO2-lipid A <=> Diacylglycerol + 1-PEtN-KDO2-lipid A (R12202, EC 2.7.8.43). Catalysed by lipid A ethanolaminephosphotransferase: CLM71_10750.
- Undecaprenyl phosphate alpha-L-Ara4N + 2,3,2'3'-Tetrakis(3-hydroxytetradecanoyl)-D-glucosaminyl-1,6-beta-D-glucosamine 1,4'-bisphosphate => Lipid IIA. Undecaprenyl phosphate alpha-L-Ara4N + 2,3,2'3'-Tetrakis(3-hydroxytetradecanoyl)-D-glucosaminyl-1,6-beta-D-glucosamine 1,4'-bisphosphate <=> Lipid IIA + di-trans,poly-cis-Undecaprenyl phosphate (R09773, EC 2.4.2.43). Catalysed by 4-amino-4-deoxy-L-arabinose transferase: CLM71_09870.
- Lipid IIA => Lipid IIB. Palmitoylphosphatidylcholine + Lipid IIA <=> 2-Acyl-sn-glycero-3-phosphocholine + Lipid IIB (R12206, EC 2.3.1.251). Catalysed by lipid IVA palmitoyltransferase: CLM71_04580.
- 2,3,2'3'-Tetrakis(3-hydroxytetradecanoyl)-D-glucosaminyl-1,6-beta-D-glucosamine 1,4'-bisphosphate => Lipid IVB. Palmitoylphosphatidylcholine + 2,3,2'3'-Tetrakis(3-hydroxytetradecanoyl)-D-glucosaminyl-1,6-beta-D-glucosamine 1,4'-bisphosphate <=> 2-Acyl-sn-glycero-3-phosphocholine + Lipid IVB (R12187, EC 2.3.1.251). Catalysed by lipid IVA palmitoyltransferase: CLM71_04580.
- Undecaprenyl phosphate alpha-L-Ara4N + Lipid IVB => Lipid IIB. Undecaprenyl phosphate alpha-L-Ara4N + Lipid IVB <=> Lipid IIB + di-trans,poly-cis-Undecaprenyl phosphate (R12207, EC 2.4.2.43). Catalysed by 4-amino-4-deoxy-L-arabinose transferase: CLM71_09870.
- Deacyl-lipid IVA => Deacyl-lipid IVB. Palmitoylphosphatidylcholine + Deacyl-lipid IVA <=> 2-Acyl-sn-glycero-3-phosphocholine + Deacyl-lipid IVB (R12200, EC 2.3.1.251). Catalysed by lipid IVA palmitoyltransferase: CLM71_04580.
- KDO2-lipid IVA => (9Z)-Hexadec-9-enoyl-KDO2-lipid IV(A). Hexadecenoyl-[acyl-carrier protein] + KDO2-lipid IVA <=> (9Z)-Hexadec-9-enoyl-KDO2-lipid IV(A) + Acyl-carrier protein (R10906, EC 2.3.1.242). Catalysed by KDO2-lipid IV(A) palmitoleoyltransferase: CLM71_21365.
- (9Z)-Hexadec-9-enoyl-KDO2-lipid IV(A) => Palmitoleoyl-myristoyl-KDO2-lipid A. Tetradecanoyl-[acp] + (9Z)-Hexadec-9-enoyl-KDO2-lipid IV(A) <=> Palmitoleoyl-myristoyl-KDO2-lipid A + Acyl-carrier protein (R12197, EC 2.3.1.243). Catalysed by lauroyl-Kdo2-lipid IVA myristoyltransferase: msbB.
- Undecaprenyl phosphate alpha-L-Ara4N + KDO2-lipid A => alpha-Kdo-(2->4)-alpha-Kdo-(2->6)-[4-P-L-Ara4N]-lipid A. KDO2-lipid A + Undecaprenyl phosphate alpha-L-Ara4N <=> alpha-Kdo-(2->4)-alpha-Kdo-(2->6)-[4-P-L-Ara4N]-lipid A + di-trans,poly-cis-Undecaprenyl phosphate (R09781, EC 2.4.2.43). Catalysed by 4-amino-4-deoxy-L-arabinose transferase: CLM71_09870.
- KDO2-lipid A => KDO2-lipid A 1-diphosphate. di-trans,poly-cis-Undecaprenyl diphosphate + KDO2-lipid A <=> di-trans,poly-cis-Undecaprenyl phosphate + KDO2-lipid A 1-diphosphate (R11186, EC 2.7.4.29). Catalysed by Kdo2-lipid A phosphotransferase: CLM71_15930.
- KDO2-lipid A => PEtN-KDO2-lipid A. Phosphatidylethanolamine + KDO2-lipid A <=> 1,2-Diacyl-sn-glycerol + PEtN-KDO2-lipid A (R11204, EC 2.7.8.42). Catalysed by KDO II ethanolaminephosphotransferase: CLM71_00580.
- KDO2-lipid A => KDO2-lipid A 1-(2-aminoethyl diphosphate). Phosphatidylethanolamine + KDO2-lipid A <=> Diacylglycerol + KDO2-lipid A 1-(2-aminoethyl diphosphate) (R11555, EC 2.7.8.43). Catalysed by lipid A ethanolaminephosphotransferase: CLM71_10750.
- KDO2-lipid A 1-(2-aminoethyl diphosphate) => KDO2-lipid A 1,4'-bis(2-aminoethyl diphosphate). Phosphatidylethanolamine + KDO2-lipid A 1-(2-aminoethyl diphosphate) <=> Diacylglycerol + KDO2-lipid A 1,4'-bis(2-aminoethyl diphosphate) (R11557, EC 2.7.8.43). Catalysed by lipid A ethanolaminephosphotransferase: CLM71_10750.
- KDO2-lipid A => (S)-2-Hydroxymyristate-modified lipid A. KDO2-lipid A + 2-Oxoglutarate + Oxygen <=> (S)-2-Hydroxymyristate-modified lipid A + Succinate + CO2 (R12210, EC 1.14.11.-). Catalysed by beta-hydroxylase: CLM71_08375, CLM71_14015.
- KDO2-lipid A => C16-KDO2-lipid A. Palmitoylphosphatidylcholine + KDO2-lipid A <=> 2-Acyl-sn-glycero-3-phosphocholine + C16-KDO2-lipid A (R12211, EC 2.3.1.251). Catalysed by lipid IVA palmitoyltransferase: CLM71_04580.
- D-Arabinose 5-phosphate => 3-Deoxy-D-manno-octulosonate 8-phosphate. 3-Deoxy-D-manno-octulosonate 8-phosphate + Orthophosphate <=> Phosphoenolpyruvate + D-Arabinose 5-phosphate + H2O (R03254, EC 2.5.1.55). Catalysed by 2-dehydro-3-deoxyphosphooctonate aldolase (KDO 8-P synthase): CLM71_13255.
- 3-Deoxy-D-manno-octulosonate 8-phosphate => 3-Deoxy-D-manno-octulosonate. 3-Deoxy-D-manno-octulosonate 8-phosphate + H2O <=> 3-Deoxy-D-manno-octulosonate + Orthophosphate (R03350, EC 3.1.3.45). Catalysed by 3-deoxy-D-manno-octulosonate 8-phosphate phosphatase (KDO 8-P phosphatase): CLM71_21095.
- 3-Deoxy-D-manno-octulosonate => CMP-3-deoxy-D-manno-octulosonate. CTP + 3-Deoxy-D-manno-octulosonate <=> Diphosphate + CMP-3-deoxy-D-manno-octulosonate (R03351, EC 2.7.7.38). Catalysed by 3-deoxy-manno-octulosonate cytidylyltransferase (CMP-KDO synthetase): CLM71_07905.
- Sedoheptulose 7-phosphate <=> D-glycero-beta-D-manno-Heptose 7-phosphate (R05645, EC 5.3.1.28). Catalysed by D-sedoheptulose 7-phosphate isomerase: gmhA (CLM71_04360).
- D-glycero-beta-D-manno-Heptose 7-phosphate => D-glycero-beta-D-manno-Heptose 1,7-bisphosphate. ATP + D-glycero-beta-D-manno-Heptose 7-phosphate <=> ADP + D-glycero-beta-D-manno-Heptose 1,7-bisphosphate (R05646, EC 2.7.1.167). Catalysed by D-beta-D-heptose 7-phosphate kinase / D-beta-D-heptose 1-phosphate adenosyltransferase: CLM71_20610.
- D-glycero-beta-D-manno-Heptose 1,7-bisphosphate => D-glycero-beta-D-manno-Heptose 1-phosphate. D-glycero-beta-D-manno-Heptose 1,7-bisphosphate + H2O <=> D-glycero-beta-D-manno-Heptose 1-phosphate + Orthophosphate (R05647, EC 3.1.3.82). Catalysed by D-glycero-D-manno-heptose 1,7-bisphosphate phosphatase: CLM71_18350.
- D-glycero-beta-D-manno-Heptose 1-phosphate => ADP-D-glycero-beta-D-manno-heptose. ATP + D-glycero-beta-D-manno-Heptose 1-phosphate <=> Diphosphate + ADP-D-glycero-beta-D-manno-heptose (R05644, EC 2.7.7.70). Catalysed by D-beta-D-heptose 7-phosphate kinase / D-beta-D-heptose 1-phosphate adenosyltransferase: CLM71_20610.
- ADP-D-glycero-beta-D-manno-heptose <=> ADP-L-glycero-beta-D-manno-heptose (R05176, EC 5.1.3.20). Catalysed by ADP-L-glycero-D-manno-heptose 6-epimerase: CLM71_23130.
- Sedoheptulose 7-phosphate <=> D-glycero-alpha-D-manno-Heptose 7-phosphate (R09769, EC 5.3.1.28). Catalysed by D-sedoheptulose 7-phosphate isomerase: gmhA.
- D-glycero-alpha-D-manno-Heptose 1,7-bisphosphate => D-glycero-alpha-D-manno-Heptose 1-phosphate. D-glycero-alpha-D-manno-Heptose 1,7-bisphosphate + H2O <=> D-glycero-alpha-D-manno-Heptose 1-phosphate + Orthophosphate (R09771, EC 3.1.3.83). Catalysed by D-glycero-D-manno-heptose 1,7-bisphosphate phosphatase: CLM71_18350.
- Octadecanoyl-[acyl-carrier protein] + H. pylori KDO2-lipid IVA <=> Stearoyl-KDO2-lipid IVA + Acyl-carrier protein (R12193, EC 2.3.1.-). Catalysed by Kdo2-lipid IVA lauroyltransferase/acyltransferase: CLM71_08975, CLM71_14925.
- D-Arabinose 5-phosphate <=> D-Ribulose 5-phosphate (R01530, EC 5.3.1.13). Catalysed by arabinose-5-phosphate isomerase: CLM71_21090.
- 3-Deoxy-D-manno-octulosonyl-lipid IV(A) + CMP-3-deoxy-D-manno-octulosonate <=> Di[3-deoxy-D-manno-octulosonyl]-lipid IV(A) + CMP (R06285, EC 2.4.99.13). Catalysed by 3-deoxy-D-manno-octulosonic-acid transferase: CLM71_23190.

[Other genes on the map]
- CLM71_23140: lipopolysaccharide heptosyltransferase 1 [K02841; EC 2.4.99.23]
- CLM71_23135: ADP-heptose--LPS heptosyltransferase [K02843; EC 2.4.99.24]
- rfaQ (CLM71_23170): putative lipopolysaccharide heptosyltransferase III [K02849; EC 2.4.99.25]
- rfaQ (CLM71_00530): putative lipopolysaccharide heptosyltransferase III [K02849; EC 2.4.99.25]
- CLM71_13580: glycosyltransferase [K19354; EC 2.4.1.-]
- CLM71_23175: glycosyl transferase family 1 [K02844; EC 2.4.1.-]
- CLM71_23150: ligase [K02847; EC 2.4.99.26]
- CLM71_00535: O-antigen biosynthesis protein [K02847; EC 2.4.99.26]

This pathway is Lipopolysaccharide biosynthesis - Serratia sp. MYb239.
KEGG pathway serm00540
Class: Metabolism > Glycan biosynthesis and metabolism

[Modules complete in this genome]
- KDO2-lipid A biosynthesis, Raetz pathway, LpxL-LpxM type (M00060)
